Path2Models BMID000000141985: Reactions with no subsystem (part 2 of 4)
Organism: Actinobacillus pleuropneumoniae serotype 3 (strain JL03)
575 reactions and 387 genes.

reaction | equation | compartment | EC | gene rule | PMID
MNXR61914_i | 2 H2O + 4 ferricytochrome c ⇌ 4 a reduced c-type cytochrome + dioxygen | intracellular | 1.9.3.1 | - | -
RXN-13834 | acyl-[acyl-carrier protein] + 2 a reduced flavodoxin + 3 dioxygen ⇌ a pimelyl-[acp] + an n-alkanal + 2 an oxidized flavodoxin + 3 H2O + H(+) | intracellular | - | - | -
RXN-13837 | 7-oxoheptanoyl-[acyl-carrier-protein]: + an oxidized flavodoxin + H2O ⇌ a pimelyl-[acp] + a reduced flavodoxin + H(+) | intracellular | - | - | -
MNXR24365_i | H2O + dATP + an oxidized flavodoxin ⇌ ATP + a reduced flavodoxin | intracellular | - | - | -
MNXR24366_i | H2O + dGTP(3-) + an oxidized flavodoxin ⇌ a reduced flavodoxin + GTP | intracellular | - | - | -
MNXR24363_i | H2O + dCTP(3-) + an oxidized flavodoxin ⇌ a reduced flavodoxin + CTP(3-) | intracellular | - | - | -
MNXR24364_i | H2O + an oxidized flavodoxin + dUTP(3-) ⇌ UTP (3-) + a reduced flavodoxin | intracellular | - | - | -
MNXR49917_i | S-adenosyl-L-methionine + a reduced flavodoxin + a [formate C acetyltransferase]-glycine ⇌ a [formate C acetyltransferase]-glycin -2-yl radical + a flavodoxin semiquinone + 5'-deoxyadenosine + L-methionine zwitterion | intracellular | 1.97.1.4 | MetaCyc_GIX7_1049_MONOMER | -
MNXR63596_i | thioredoxin + a protein-L-methionine-(S)-S-oxide ⇌ thioredoxin disulfide + H2O + L-methionine zwitterion | intracellular | 1.8.4.11 | MetaCyc_GIX7_1038_MONOMER | -
MNXR61474_i | thioredoxin + a protein-L-methionine-(R)-S-oxide ⇌ thioredoxin disulfide + H2O + L-methionine zwitterion | intracellular | 1.8.4.12 | MetaCyc_GIX7_460_MONOMER or MetaCyc_GIX7_1038_MONOMER | -
MNXR2930_i | H(+) + 2 L-methionine zwitterion ⇌ S-methyl-L-methionine zwitterion + homocysteine zwitterion | intracellular | 2.1.1.10 | MetaCyc_GIX7_1093_MONOMER or MetaCyc_GIX7_1175_MONOMER | -
MNXR14767_i: Cystathionine L-homocysteine-lyase (deaminating) | H2O + cystathionine ⇌ homocysteine zwitterion + NH4(+) + pyruvate | intracellular | 4.4.1.8 | APJL_0335 | -
MNXR37222_i | 4 H(+) + H2O + 4 porphobilinogen(1-) ⇌ 4 H(+) + 4 NH4(+) + hydroxymethylbilane | intracellular | 2.5.1.61 | MetaCyc_GIX7_1024_MONOMER | -
MNXR32575_i | H2O + uroporphyrinogen III(8-) ⇌ hydroxymethylbilane | intracellular | 4.2.1.75 | MetaCyc_GIX7_1023_MONOMER | -
MNXR24226_i | H(+) + NH4(+) ⇌ NH4(+) | intracellular | - | - | -
MNXR1067_i: R07641 | 2 H(+) + carbamoyl phosphate(2-) + 2 ADP + phosphate ⇌ NH4(+) + 2 ATP + bicarbonate | intracellular | 6.3.4.16, 6.3.5.5 | MetaCyc_GIX7_1975_MONOMER | -
MNXR61852_i | H(+) + ADP + phosphate + malonyl-CoA ⇌ acetyl-CoA(4-) + ATP + bicarbonate | intracellular | 6.4.1.2 | MetaCyc_GIX7_620_MONOMER or MetaCyc_GIX7_1531_MONOMER or MetaCyc_GIX7_1958_MONOMER or MetaCyc_GIX7_1959_MONOMER | -
MNXR20175_i | H(+) + a carboxylated-biotinylated [BCCP dimer] + ADP + phosphate ⇌ ATP + bicarbonate + a biotinylated [BCCP dimer] | intracellular | 6.3.4.14 | MetaCyc_GIX7_1959_MONOMER | -
MNXR62331_i | H(+) + NADH(2-) + bicarbonate + propanoyl-CoA ⇌ CoA + H2O + NAD(+) + (S)-methylmalonate semialdehyde | intracellular | 1.2.1.27 | MetaCyc_GIX7_111_MONOMER | -
RXN-14056 | (R)-methylmalonate-semialdehyde ⇌ (S)-methylmalonate semialdehyde | intracellular | - | - | -
MNXR37190_i | H(+) + NADH(2-) + beta-D-fructofuranose 6-phosphate(2-) ⇌ NAD(+) + D-mannitol 1-phosphate | intracellular | 1.1.1.17 | MetaCyc_GIX7_1697_MONOMER | -
MNXR4977_i | H(+) + NADH(2-) + D-tagaturonate ⇌ D-altronate + NAD(+) | intracellular | 1.1.1.58 | - | -
MNXR62675_i | H(+) + NADH(2-) + propanoyl-CoA ⇌ CoA + NAD(+) + propanal | intracellular | 1.2.1.- | MetaCyc_GIX7_1025_MONOMER | -
MNXR64144_i | H2O + fatty aldehyde + NAD(+) ⇌ 2 H(+) + NADH(2-) + a 2,3,4-saturated fatty acid | intracellular | 1.2.1.- | - | -
MNXR61858_i | diphosphate(3-) + AMP + a 2,3,4-saturated fatty acyl CoA ⇌ CoA + ATP + a 2,3,4-saturated fatty acid | intracellular | 6.2.1.3 | MetaCyc_GIX7_421_MONOMER or MetaCyc_GIX7_1464_MONOMER | -
MNXR21032_i | H(+) + NADH(2-) + (5-hydroxyindol-3-yl)acetaldehyde ⇌ NAD(+) + 5-hydroxytryptophol | intracellular | 1.1.1.1 | MetaCyc_GIX7_1025_MONOMER or MetaCyc_GIX7_2054_MONOMER | -
MNXR8926_i: Secondary_alcohol:NAD+ oxidoreductase | H(+) + NADH(2-) + ketone ⇌ a secondary alcohol + NAD(+) | intracellular | 1.1.1.1, 1.1.1.- | MetaCyc_GIX7_1025_MONOMER or MetaCyc_GIX7_2054_MONOMER | -
MNXR21100_i | H(+) + NADH(2-) + 3-methoxy-4-hydroxyphenylglycolaldehyde ⇌ 3-methoxy-4-hydroxyphenylglycol + NAD(+) | intracellular | 1.1.1.1 | MetaCyc_GIX7_1025_MONOMER or MetaCyc_GIX7_2054_MONOMER | -
MNXR56781_i: Hydrogen:NAD+ oxidoreductase | H(+) + NADH(2-) ⇌ NAD(+) + H2 | intracellular | 1.12.1.2, 1.8.1.15 | MetaCyc_GIX7_1356_MONOMER or MetaCyc_GIX7_1357_MONOMER or MetaCyc_GIX7_1358_MONOMER or MetaCyc_GIX7_1359_MONOMER | -
MNXR63898_i | 2 H(+) + H2 + a menaquinone ⇌ 2 H(+) + a menaquinol | intracellular | 1.12.99.6 | MetaCyc_GIX7_1356_MONOMER or MetaCyc_GIX7_1357_MONOMER or MetaCyc_GIX7_1358_MONOMER or MetaCyc_GIX7_1359_MONOMER | -
MNXR52112_i | succinate(2-) + a menaquinone ⇌ a menaquinol + fumarate(2-) | intracellular | 1.3.5.4 | MetaCyc_GIX7_858_MONOMER or MetaCyc_GIX7_1577_MONOMER or MetaCyc_GIX7_1578_MONOMER or MetaCyc_GIX7_1579_MONOMER or MetaCyc_GIX7_1580_MONOMER | -
MNXR63934_i | protoporphyrinogen(2-) + 3 a menaquinone ⇌ 3 a menaquinol + Protoporphyrin | intracellular | 1.3.5.3 | MetaCyc_GIX7_1659_MONOMER | -
MNXR52426_i | 2 H(+) + nitrite + H2O + a menaquinone ⇌ 2 H(+) + nitrate + a menaquinol | intracellular | 1.7.5.1 | MetaCyc_GIX7_108_MONOMER or MetaCyc_GIX7_1477_MONOMER or MetaCyc_GIX7_1480_MONOMER | -
MNXR52032_i | H2O + dimethyl sulfide + a menaquinone ⇌ a menaquinol + dimethyl sulfoxide | intracellular | 1.8.5.3 | MetaCyc_GIX7_1745_MONOMER or MetaCyc_GIX7_1746_MONOMER or MetaCyc_GIX7_1747_MONOMER | -
MNXR52452_i | a menaquinol + oxaloacetate ⇌ a menaquinone + (S)-malate | intracellular | 1.1.5.4 | MetaCyc_GIX7_1465_MONOMER | -
MNXR52433_i | H2O + trimethylamine + a menaquinone ⇌ H(+) + a menaquinol + trimethylamine N-oxide | intracellular | 1.7.2.3 | MetaCyc_GIX7_681_MONOMER or MetaCyc_GIX7_1877_MONOMER | -
MNXR7315_i: NADH:trimethylamine-N-oxide oxidoreductase | H2O + trimethylamine + NAD(+) ⇌ 2 H(+) + NADH(2-) + trimethylamine N-oxide | intracellular | 1.6.6.9, 1.7.2.3 | MetaCyc_GIX7_681_MONOMER or MetaCyc_GIX7_1877_MONOMER | -
MNXR645_i: (S)-Propane-1,2-diol:NAD+ oxidoreductase | H(+) + NADH(2-) + (S)-lactaldehyde ⇌ (S)-propane-1,2-diol + NAD(+) | intracellular | 1.1.1.77 | MetaCyc_GIX7_1761_MONOMER | -
RXN66-478 | phytol + NAD(+) ⇌ phytenal: C20H38O + NADH(2-) + H(+) | intracellular | - | MetaCyc_GIX7_1025_MONOMER or MetaCyc_GIX7_2054_MONOMER | -
MNXR16261_i: 3-Methylbutanol:NAD(P) oxidoreductase | H(+) + NADH(2-) + 3-methylbutanal ⇌ isoamylol + NAD(+) | intracellular | 1.1.1.1, 1.1.1.265 | MetaCyc_GIX7_1025_MONOMER or MetaCyc_GIX7_2054_MONOMER | -
MNXR22689_i | H(+) + NADH(2-) + 3-indoleglycolaldehyde ⇌ NAD(+) + indole-3-glycol | intracellular | 1.1.1.1 | MetaCyc_GIX7_1025_MONOMER or MetaCyc_GIX7_2054_MONOMER | -
MNXR20704_i | H2O + octanal + NAD(+) ⇌ 2 H(+) + NADH(2-) + octanoate | intracellular | 1.2.1.3 | MetaCyc_GIX7_2111_MONOMER | -
MNXR22348_i | NADH(2-) + H2O ⇌ (6S)-6beta-hydroxy-1,4,5,6-tetrahydronicotinamide adenine dinucleotide | intracellular | - | - | -
MNXR64148_i | H2O + fatty aldehyde + NAD(+) ⇌ 2 H(+) + NADH(2-) + a straight chain 2,3,4-saturated fatty acid | intracellular | 1.2.1.- | - | -
MNXR64149_i | diphosphate(3-) + AMP + a straight chain 2,3,4-saturated fatty acyl CoA ⇌ CoA + ATP + a straight chain 2,3,4-saturated fatty acid | intracellular | 6.2.1.- | MetaCyc_GIX7_421_MONOMER or MetaCyc_GIX7_1464_MONOMER | -
MNXR22890_i | H(+) + NADH(2-) + isobutyraldehyde ⇌ isobutanol + NAD(+) | intracellular | 1.1.1.1 | MetaCyc_GIX7_1025_MONOMER or MetaCyc_GIX7_2054_MONOMER | -
MNXR64215_i | H2O + 2 NAD(+) + UDP-N-acetyl-alpha-D-mannosamine ⇌ 3 H(+) + 2 NADH(2-) + UDP-N-acetyl-beta-D-mannosaminouronate | intracellular | 1.1.1.- | MetaCyc_GIX7_1613_MONOMER | -
MNXR56888_i | H(+) + UDP + beta-D-ManNAcA-(1->4)-alpha-D-GlcNAc-1-diphospho-ditrans,octacis-undecaprenol ⇌ N-acetyl-D-glucosaminyldiphospho-ditrans,octacis-undecaprenol + UDP-N-acetyl-beta-D-mannosaminouronate | intracellular | 2.4.1.180 | MetaCyc_GIX7_1605_MONOMER | -
MNXR39721_i: UDP-N-acetyl-D-glucosamine:undecaprenyl-phosphate N-acetyl-D-glucosamine phosphotransferase | UDP-N-acetyl-alpha-D-glucosamine(2-) + ditrans,octacis-undecaprenyl phosphate ⇌ N-acetyl-D-glucosaminyldiphospho-ditrans,octacis-undecaprenol + UMP(2-) | intracellular | 2.7.8.33 | MetaCyc_GIX7_1616_MONOMER | -
RXN-14025 | UMP(2-) + H2O ⇌ uridine + phosphate | intracellular | - | MetaCyc_GIX7_765_MONOMER | -
MNXR14429_i | H(+) + 2 H(+) + UMP(2-) + 2 phosphate ⇌ UTP (3-) + 2 H2O | intracellular | 3.1.3.2, 3.6.1.29, 3.6.1.5 | - | -
MNXR24870_i | diphosphate(3-) + a uridylylated PII protein ⇌ a PII protein + UTP (3-) | intracellular | 2.7.7.59 | MetaCyc_GIX7_586_MONOMER | -
MNXR64216_i | H2O + UDP-sugar ⇌ 2 H(+) + alpha-D-hexose 1-phosphate(2-) + UMP(2-) | intracellular | 3.6.1.45 | MetaCyc_GIX7_765_MONOMER | -
MNXR37391_i | ditrans,octacis-undecaprenyl phosphate + UDP-N-acetylmuramoyl-L-alanyl-γ-D-glutamyl-L-lysyl-D-alanine ⇌ N-acetylmuramoyl-L-alanyl-γ-D-glutamyl-L-lysyl- D-alanyl-diphosphoundecaprenol + UMP(2-) | intracellular | 2.7.8.13 | MetaCyc_GIX7_16_MONOMER | -
MNXR62354_i | H(+) + N-acetylmuramoyl-L-alanyl-D-glutamyl-L-lysyl-D-alanine-diphosphoundecaprenyl-N-acetylglucosamine + UDP ⇌ N-acetylmuramoyl-L-alanyl-γ-D-glutamyl-L-lysyl- D-alanyl-diphosphoundecaprenol + UDP-N-acetyl-alpha-D-glucosamine(2-) | intracellular | 2.4.1.227 | MetaCyc_GIX7_19_MONOMER | -
MNXR62270_i | H(+) + N-acetylglucosamine--N-acetylmuramyl-(pentapeptide) pyrophosphoryl-decaprenol + UDP ⇌ N-acetylmuramoyl-pentapeptide-diphospho-decaprenol + UDP-N-acetyl-alpha-D-glucosamine(2-) | intracellular | 2.4.1.227 | MetaCyc_GIX7_19_MONOMER | -
MNXR62269_i | UDP-N-acetylmuramoyl-L-alanyl-D-glutamyl-6-carboxy-L-lysyl-D-alanyl-D-alanine + trans,octacis-decaprenyl phosphate ⇌ N-acetylmuramoyl-pentapeptide-diphospho-decaprenol + UMP(2-) | intracellular | 2.7.8.- | MetaCyc_GIX7_16_MONOMER | -
MNXR36198_i | UDP-N-acetylmuramoyl-L-alanyl-gamma-D-glutamyl-L-lysyl-D-alanyl-D-alanine(3-) + ditrans,octacis-undecaprenyl phosphate ⇌ undecaprenyldiphosphonato-N-acetylmuramoyl-L-alanyl-D-gamma-glutamyl-L-lysyl-D-alanyl-D-alanine + UMP(2-) | intracellular | 2.7.8.13 | MetaCyc_GIX7_16_MONOMER | -
MNXR3956_i: 3-methyl-2-oxobutanoate:NAD+ oxidoreductase (CoA-mehtylpropanoylating) | CoA + 3-methyl-2-oxobutanoate + NAD(+) ⇌ NADH(2-) + CO(2) + isobutyryl-CoA | intracellular | 1.2.1.25 | - | -
MNXR55224_i | H(+) + 1,4-dihydroxy-2-naphthoate + all-trans-Octaprenyl diphosphate ⇌ diphosphate(3-) + CO(2) + 2-demethylmenaquinol-8 | intracellular | 2.5.1.74 | MetaCyc_GIX7_1502_MONOMER | -
MNXR710_i | H(+) + S-adenosyl-L-homocysteine + menaquinol-8 ⇌ S-adenosyl-L-methionine + 2-demethylmenaquinol-8 | intracellular | 2.1.1.163 | MetaCyc_GIX7_2080_MONOMER | -
MNXR24116_i | H(+) + S-adenosyl-L-homocysteine + a [protein]-N5-methyl-L-glutamine ⇌ S-adenosyl-L-methionine + a [protein]-L-glutamine | intracellular | - | MetaCyc_GIX7_2143_MONOMER | -
MNXR5475_i: S-adenosyl-L-methionine:uroporphyrinogen-III C-methyltransferase | H(+) + S-adenosyl-L-homocysteine + precorrin-1(8-) ⇌ S-adenosyl-L-methionine + uroporphyrinogen III(8-) | intracellular | 2.1.1.107 | MetaCyc_GIX7_97_MONOMER or MetaCyc_GIX7_1022_MONOMER or MetaCyc_GIX7_1937_MONOMER | -
MNXR62487_i | H(+) + 2-O-methyluridine2552 in 23S rRNA + S-adenosyl-L-homocysteine ⇌ uridine2552 in 23S rRNA + S-adenosyl-L-methionine | intracellular | 2.1.1.166 | MetaCyc_GIX7_582_MONOMER | -
MNXR6043_i | S-adenosyl-L-homocysteine + precorrin-2(7-) ⇌ S-adenosyl-L-methionine + precorrin-1(8-) | intracellular | 2.1.1.107 | MetaCyc_GIX7_1022_MONOMER | -
MNXR5286_i | H(+) + 2 S-adenosyl-L-homocysteine + precorrin-2(7-) ⇌ 2 S-adenosyl-L-methionine + uroporphyrinogen III(8-) | intracellular | 2.1.1.107 | MetaCyc_GIX7_97_MONOMER or MetaCyc_GIX7_1022_MONOMER or MetaCyc_GIX7_1937_MONOMER | -
MNXR57399_i | H(+) + 5-methyluracil747 in 23S rRNA + S-adenosyl-L-homocysteine ⇌ uracil747 in 23S rRNA + S-adenosyl-L-methionine | intracellular | 2.1.1.189 | MetaCyc_GIX7_331_MONOMER | -
MNXR57388_i | H(+) + N2-methylguanine2445 in 23S rRNA + S-adenosyl-L-homocysteine ⇌ guanine2445 in 23S rRNA + S-adenosyl-L-methionine | intracellular | 2.1.1.173 | MetaCyc_GIX7_60_MONOMER | -
MNXR8095_i: S-adenosyl-L-methionine:fluoride adenosyltransferase | 5'-deoxy-5'-fluoroadenosine + L-methionine zwitterion ⇌ S-adenosyl-L-methionine + fluoride | intracellular | 2.5.1.63 | - | -
MNXR57541_i | H(+) + S-adenosyl-L-homocysteine + N1-methylguanine9 in tRNA ⇌ guanine9 in tRNA + S-adenosyl-L-methionine | intracellular | 2.1.1.221 | MetaCyc_GIX7_1867_MONOMER | -
MNXR57540_i | H(+) + S-adenosyl-L-homocysteine + N1-methylguanine37 in tRNA ⇌ guanine37 in tRNA + S-adenosyl-L-methionine | intracellular | 2.1.1.228 | MetaCyc_GIX7_1867_MONOMER | -
MNXR1632_i | H(+) + S-adenosyl-L-homocysteine + ubiquinol-8 ⇌ S-adenosyl-L-methionine + 3-demethylubiquinol-8 | intracellular | 2.1.1.64 | MetaCyc_GIX7_300_MONOMER | -
MNXR64212_i | H(+) + S-adenosyl-L-homocysteine + a tRNA containing 5-methyluridine54 ⇌ S-adenosyl-L-methionine + a tRNA uridine54 | intracellular | 2.1.1.35 | MetaCyc_GIX7_2076_MONOMER | -
MNXR63937_i | S-adenosyl-L-homocysteine + a protein containing methylthiolated aspartate ⇌ S-adenosyl-L-methionine + protein polypeptide chain | intracellular | - | MetaCyc_GIX7_1704_MONOMER | -
MNXR61742_i | protein polypeptide chain ⇌ a peptide | intracellular | 3.4.11.15, 3.4.11.20, 3.4.11.21, 3.4.11.3, 3.4.11.6, 3.4.18.1, 3.4.21.-, 3.4.21.1, 3.4.21.10, 3.4.21.100, 3.4.21.102, 3.4.21.103, 3.4.21.106, 3.4.21.107, 3.4.21.108, 3.4.21.109, 3.4.21.112, 3.4.21.117, 3.4.21.118, 3.4.21.12, 3.4.21.19, 3.4.21.2, 3.4.21.20, 3.4.21.25, 3.4.21.26, 3.4.21.3, 3.4.21.34, 3.4.21.35, 3.4.21.36, 3.4.21.37, 3.4.21.39, 3.4.21.4, 3.4.21.48, 3.4.21.49, 3.4.21.50, 3.4.21.53, 3.4.21.57, 3.4.21.59, 3.4.21.61, 3.4.21.62, 3.4.21.63, 3.4.21.64, 3.4.21.65, 3.4.21.66, 3.4.21.67, 3.4.21.70, 3.4.21.71, 3.4.21.76, 3.4.21.78, 3.4.21.79, 3.4.21.80, 3.4.21.81, 3.4.21.82, 3.4.21.90, 3.4.21.91, 3.4.21.92, 3.4.21.93, 3.4.21.94, 3.4.21.96, 3.4.21.97, 3.4.21.99, 3.4.22.1, 3.4.22.10, 3.4.22.15, 3.4.22.16, 3.4.22.2, 3.4.22.25, 3.4.22.27, 3.4.22.3, 3.4.22.30, 3.4.22.31, 3.4.22.32, 3.4.22.33, 3.4.22.34, 3.4.22.35, 3.4.22.37, 3.4.22.38, 3.4.22.39, 3.4.22.41, 3.4.22.42, 3.4.22.43, 3.4.22.44, 3.4.22.46, 3.4.22.47, 3.4.22.48, 3.4.22.50, 3.4.22.51, 3.4.22.52, 3.4.22.6, 3.4.22.67, 3.4.22.7, 3.4.22.8, 3.4.23.1, 3.4.23.12, 3.4.23.16, 3.4.23.18, 3.4.23.19, 3.4.23.2, 3.4.23.20, 3.4.23.21, 3.4.23.22, 3.4.23.23, 3.4.23.24, 3.4.23.25, 3.4.23.26, 3.4.23.28, 3.4.23.29, 3.4.23.3, 3.4.23.30, 3.4.23.31, 3.4.23.32, 3.4.23.34, 3.4.23.40, 3.4.23.41, 3.4.23.42, 3.4.23.44, 3.4.23.47, 3.4.23.49, 3.4.23.5, 3.4.24.1, 3.4.24.11, 3.4.24.12, 3.4.24.15, 3.4.24.17, 3.4.24.18, 3.4.24.20, 3.4.24.21, 3.4.24.22, 3.4.24.23, 3.4.24.24, 3.4.24.25, 3.4.24.26, 3.4.24.27, 3.4.24.28, 3.4.24.29, 3.4.24.30, 3.4.24.31, 3.4.24.33, 3.4.24.34, 3.4.24.35, 3.4.24.36, 3.4.24.37, 3.4.24.38, 3.4.24.39, 3.4.24.40, 3.4.24.41, 3.4.24.42, 3.4.24.43, 3.4.24.44, 3.4.24.45, 3.4.24.46, 3.4.24.47, 3.4.24.48, 3.4.24.49, 3.4.24.50, 3.4.24.51, 3.4.24.52, 3.4.24.53, 3.4.24.54, 3.4.24.6, 3.4.24.60, 3.4.24.61, 3.4.24.62, 3.4.24.63, 3.4.24.65, 3.4.24.66, 3.4.24.67, 3.4.24.69, 3.4.24.72, 3.4.24.73, 3.4.24.74, 3.4.24.78, 3.4.24.81, 3.4.24.83, 3.4.24.85, 3.4.25.1, 5.3.4.1 | MetaCyc_GIX7_398_MONOMER or MetaCyc_GIX7_1313_MONOMER or MetaCyc_GIX7_1984_MONOMER or MetaCyc_GIX7_9_MONOMER or MetaCyc_GIX7_736_MONOMER or MetaCyc_GIX7_1145_MONOMER or MetaCyc_GIX7_1977_MONOMER or MetaCyc_GIX7_1099_MONOMER or MetaCyc_GIX7_412_MONOMER | -
MNXR61806_i | H2O + peptidoglycan ⇌ N-acetylmuramate + a peptide | intracellular | 3.4.24.32, 3.5.1.28 | MetaCyc_GIX7_1151_MONOMER | -
MNXR61739_i | H2O + a peptide ⇌ an L-amino acid + a peptide | intracellular | 3.4.11.1, 3.4.11.14, 3.4.11.16, 3.4.11.9, 3.4.16.5, 3.4.17.1, 3.4.17.18, 3.4.17.19 | MetaCyc_GIX7_648_MONOMER or MetaCyc_GIX7_1112_MONOMER | -
MNXR36924_i | an L-amino acid + L-aspartate(1-) ⇌ a dipetide with aspartate at N-terminal + H2O | intracellular | 3.4.13.21 | MetaCyc_GIX7_878_MONOMER | -
MNXR36926_i | L-proline + an L-amino acid ⇌ a dipeptide with proline at carboxy terminal + H2O | intracellular | 3.4.13.9 | MetaCyc_GIX7_96_MONOMER | -
MNXR61741_i | H2O + protein polypeptide chain ⇌ an L-amino acid + a peptide | intracellular | 3.4.11.-, 3.4.11.13, 3.4.11.22, 3.4.11.23 | MetaCyc_GIX7_412_MONOMER | -
MNXR61807_i | H2O + protein polypeptide chain ⇌ a peptide | intracellular | 3.4.24.-, 3.4.24.55, 3.4.24.76, 3.4.24.77 | MetaCyc_GIX7_9_MONOMER or MetaCyc_GIX7_736_MONOMER or MetaCyc_GIX7_1145_MONOMER or MetaCyc_GIX7_1977_MONOMER | -
MNXR61783_i | oligopeptide ⇌ a peptide | intracellular | 3.4.21.83, 3.4.24.16, 3.4.24.70 | MetaCyc_GIX7_9_MONOMER or MetaCyc_GIX7_736_MONOMER or MetaCyc_GIX7_1145_MONOMER or MetaCyc_GIX7_1977_MONOMER or MetaCyc_GIX7_1048_MONOMER | -
MNXR61744_i | H2O + a protein with N-terminal methionine ⇌ L-methionine zwitterion + a peptide | intracellular | 3.4.11.18 | MetaCyc_GIX7_2130_MONOMER | -
MNXR61801_i | a cleaved type IV prepillin + a peptide ⇌ a type IV prepillin | intracellular | 3.4.23.43 | MetaCyc_GIX7_884_MONOMER or MetaCyc_GIX7_887_MONOMER | -
MNXR61786_i | H2O + a peptide with a leader sequence ⇌ a leader sequence + a peptide | intracellular | 3.4.21.89 | MetaCyc_GIX7_532_MONOMER or MetaCyc_GIX7_884_MONOMER | -
MNXR731_i: R03758 | 2 H(+) + L-2-amino-3-oxobutanoate ⇌ ammonioacetone + CO(2) | intracellular | 1.1.1.103 | - | -
MNXR62640_i | 2 H(+) + 2-Methyl-4-amino-5-hydroxymethylpyrimidine diphosphate + 2-(2-carboxy-4-methylthiazol-5-yl)ethyl phosphate ⇌ diphosphate(3-) + CO(2) + thiamine(1+) monophosphate(2-) | intracellular | 2.5.1.3 | - | -
MNXR63289_i | H(+) + 2-acetyllactate + an oxidized electron acceptor ⇌ CO(2) + butane-2,3-dione + AH2 | intracellular | - | - | -
MNXR56260_i: NADPH:acceptor oxidoreductase | H(+) + NADPH + an oxidized electron acceptor ⇌ AH2 + NADP(+) | intracellular | 1.6.99.1, 1.6.99.6 | MetaCyc_GIX7_1211_MONOMER | -
MNXR62003_i | AH2 + 3'-ketolactose ⇌ an oxidized electron acceptor + alpha-lactose | intracellular | 1.1.99.13 | - | -
MNXR56711_i: AMP,sulfite:acceptor oxidoreductase (adenosine-5'-phosphosulfate-forming) | 2 H(+) + AMP + HSO(3)(-) + an oxidized electron acceptor ⇌ AH2 + adenosine 5'-phosphosulfate | intracellular | 1.8.99.2 | MetaCyc_GIX7_1936_MONOMER | -
MNXR62000_i | pyruvate + AH2 ⇌ (S)-lactate + an oxidized electron acceptor | intracellular | - | MetaCyc_GIX7_1639_MONOMER or MetaCyc_GIX7_1640_MONOMER or MetaCyc_GIX7_1942_MONOMER | -
MNXR56715_i: ammonia:acceptor oxidoreductase | AH2 + hydroxylamine ⇌ NH4(+) + H2O + an oxidized electron acceptor | intracellular | 1.7.99.1 | MetaCyc_GIX7_1608_MONOMER | -
MNXR59494_i: donor:hydrogen-peroxide oxidoreductase | 2 H2O + an oxidized electron acceptor ⇌ hydrogen peroxide + AH2 | intracellular | 1.11.1.16, 1.11.1.21, 1.11.1.7 | MetaCyc_GIX7_1002_MONOMER | -
MNXR21397_i | H(+) + diphosphate(3-) + N-acetylmuramoyl-L-alanyl-D-isoglutaminyl-N-(β-D-asparaginyl)-L-lysyl-D-alanyl-D-alanine-diphosphoundecaprenyl-N-acetylglucosamine + AMP ⇌ N-acetylmuramoyl-L-alanyl-D-isoglutaminyl-N-(β-D-asparatyl)-L-lysyl-D-alanyl-D-alanine-diphosphoundecaprenyl-N-acetylglucosamine + NH4(+) + ATP | intracellular | 6.3.1.- | MetaCyc_GIX7_1922_MONOMER | -
MNXR62931_i | H(+) + 2-iminoacetate + H2O ⇌ NH4(+) + glyoxylate | intracellular | 1.4.3.19 | - | -
MNXR22522_i | 2 H2O + acetyl-CoA(4-) ⇌ 5 H(+) + CoA + glyoxylate | intracellular | - | - | -
MNXR57584_i: pyridoxal 5'-phosphate synthase (glutamine hydrolyzing) | H(+) + pyridoxal 5'-phosphate + 4 H2O + phosphate ⇌ NH4(+) + D-glyceraldehyde 3-phosphate + D-ribose 5-phosphate | intracellular | 4.3.3.6 | MetaCyc_GIX7_559_MONOMER | -
MNXR59040_i: pyridoxal 5'-phosphate synthase (glutamine hydrolyzing) | H(+) + pyridoxal 5'-phosphate + 3 H2O + L-glutamate + phosphate ⇌ L-glutamine zwitterion + D-glyceraldehyde 3-phosphate + D-ribose 5-phosphate | intracellular | 4.3.3.6 | MetaCyc_GIX7_559_MONOMER | -
MNXR63001_i | L-glutamate + N-acetylglutaminylglutamine amide ⇌ L-glutamine zwitterion + N-acetylglutaminylglutamine | intracellular | - | MetaCyc_GIX7_467_MONOMER or MetaCyc_GIX7_560_MONOMER | -
MNXR24220_i | 7 H(+) + nitrite + 6 a reduced cytochrome c552 ⇌ 6 an oxidized cytochrome c552 + NH4(+) + 2 H2O | intracellular | 1.7.2.2 | MetaCyc_GIX7_1064_MONOMER | -
MNXR24109_i | H2O + [tRNAArg2]-adenosine34 ⇌ NH4(+) + [tRNAArg2]-inosine34 | intracellular | 3.5.4.- | MetaCyc_GIX7_561_MONOMER | -
MNXR61892_i | H2O + alpha-lactose ⇌ beta-D-glucose + beta-D-galactose | intracellular | 3.2.1.108, 3.2.1.23 | MetaCyc_GIX7_1011_MONOMER | -
MNXR19762_i | beta-D-glucose + a debranched limit dextrin ⇌ a limit dextrin with short branches + H2O | intracellular | 3.2.1.33 | - | -
MNXR63669_i | limit dextrin ⇌ a limit dextrin with short branches | intracellular | 2.4.1.25 | MetaCyc_GIX7_1252_MONOMER | -
MNXR39733_i | beta-D-glucose + alpha-maltoheptaose ⇌ alpha-maltohexaose + beta-maltose | intracellular | - | MetaCyc_GIX7_1252_MONOMER | -
MNXR39730_i | beta-D-glucose + alpha-maltotetraose ⇌ alpha-maltotriose + beta-maltose | intracellular | 2.4.1.25 | MetaCyc_GIX7_1252_MONOMER | -
MNXR62566_i | linear maltodextrin + alpha-D-glucose ⇌ linear maltodextrin + beta-maltose | intracellular | 2.4.1.25 | MetaCyc_GIX7_1252_MONOMER | -
MNXR59286_i: 1,4-alpha-D-Glucan:orthophosphate alpha-D-glucosyltransferase | linear maltodextrin + phosphate ⇌ linear maltodextrin + alpha-D-glucose 1-phosphate(2-) | intracellular | 2.4.1.1 | MetaCyc_GIX7_370_MONOMER or MetaCyc_GIX7_1244_MONOMER | -
MNXR63885_i | phosphate + alpha-D-glucose ⇌ alpha-D-glucose 1-phosphate(2-) + alpha-D-glucose | intracellular | 2.4.1.1 | MetaCyc_GIX7_370_MONOMER or MetaCyc_GIX7_1244_MONOMER | -
MNXR62020_i | H2O + alpha-D-glucose ⇌ alpha-D-glucose + alpha-D-glucose | intracellular | 3.2.1.20 | MetaCyc_GIX7_1035_MONOMER | -
MNXR39720_i | H2O + alpha-maltotriose ⇌ beta-maltose + alpha-D-glucose | intracellular | 3.2.1.20 | MetaCyc_GIX7_1035_MONOMER | -
MNXR14493_i | H2O + alpha-maltose ⇌ 2 alpha-D-glucose | intracellular | 3.2.1.107, 3.2.1.20, 3.2.1.22, 3.2.1.48, 3.2.1.84 | MetaCyc_GIX7_1035_MONOMER | -
MNXR61970_i | alpha-D-glucose ⇌ glycogen | intracellular | 2.4.1.18 | MetaCyc_GIX7_366_MONOMER | -
MNXR37145_i | alpha-maltotetraose + alpha-D-glucose 1-phosphate(2-) ⇌ glycogen + phosphate | intracellular | 2.4.1.1 | MetaCyc_GIX7_370_MONOMER or MetaCyc_GIX7_1244_MONOMER | -
MNXR61973_i | limit dextrin + alpha-D-glucose 1-phosphate(2-) ⇌ glycogen + phosphate | intracellular | 2.4.1.1 | MetaCyc_GIX7_370_MONOMER or MetaCyc_GIX7_1244_MONOMER | -
MNXR61972_i | ADP + alpha-D-glucose ⇌ ADP-D-glucose + alpha-D-glucose | intracellular | 2.4.1.21 | MetaCyc_GIX7_369_MONOMER | -
MNXR22483_i | a long-linear glucan + alpha-D-glucose ⇌ a short glucan | intracellular | 2.4.1.25 | MetaCyc_GIX7_1252_MONOMER | -
MNXR39737_i | alpha-maltotriose + alpha-D-glucose 1-phosphate(2-) ⇌ alpha-maltotetraose + phosphate | intracellular | 2.4.1.1 | MetaCyc_GIX7_370_MONOMER or MetaCyc_GIX7_1244_MONOMER | -
MNXR63884_i | H2O + limit dextrin ⇌ alpha-maltotetraose + a debranched limit dextrin | intracellular | 3.2.1.33 | MetaCyc_GIX7_367_MONOMER | -
MNXR37839_i | alpha-D-glucose 1-phosphate(2-) ⇌ a debranched limit dextrin + phosphate | intracellular | 2.4.1.1 | MetaCyc_GIX7_370_MONOMER or MetaCyc_GIX7_1244_MONOMER | -
MNXR37560_i | a linear malto-oligosaccharide + phosphate ⇌ a linear malto-oligosaccharide + alpha-D-glucose 1-phosphate(2-) | intracellular | 2.4.1.1 | MetaCyc_GIX7_370_MONOMER or MetaCyc_GIX7_1244_MONOMER | -
MNXR37629_i | a long-linear glucan + phosphate ⇌ a long-linear glucan + alpha-D-glucose 1-phosphate(2-) | intracellular | 2.4.1.1 | MetaCyc_GIX7_370_MONOMER or MetaCyc_GIX7_1244_MONOMER | -
MNXR37313_i | beta-D-glucose 1-phosphate(2-) ⇌ alpha-D-glucose 1-phosphate(2-) | intracellular | - | - | -
MNXR62592_i | alpha-maltotriose + glucan ⇌ D-glucopyranose + glucan | intracellular | 2.4.1.25 | MetaCyc_GIX7_1252_MONOMER | -
MNXR61962_i | D-glucopyranose ⇌ keto-D-fructose | intracellular | 5.3.1.5 | MetaCyc_GIX7_2005_MONOMER | -
MNXR59713_i: 3-Ketolactose galactohydrolase | H2O + 3'-ketolactose ⇌ beta-D-glucose + 3-keto-beta-D-galactose | intracellular | 3.2.1.23 | MetaCyc_GIX7_1011_MONOMER | -
MNXR27149_i | H(+) + 3-keto-beta-D-galactose + NADPH ⇌ beta-D-galactose + NADP(+) | intracellular | 1.1.1.- | - | -
MNXR22117_i | H2O + XLXG xyloglucan oligosaccharide ⇌ beta-D-galactose + XXXG xyloglucan oligosaccharide | intracellular | 3.2.1.23 | MetaCyc_GIX7_1011_MONOMER | -
MNXR22118_i | 2 H2O + XLLG xyloglucan oligosaccharide ⇌ 2 beta-D-galactose + XXXG xyloglucan oligosaccharide | intracellular | 3.2.1.23 | MetaCyc_GIX7_1011_MONOMER | -
MNXR22116_i | H2O + XXLG xyloglucan oligosaccharide ⇌ beta-D-galactose + XXXG xyloglucan oligosaccharide | intracellular | 3.2.1.23 | MetaCyc_GIX7_1011_MONOMER | -
MNXR61701_i | H2O + a beta-D-galactoside ⇌ beta-D-galactose + a non galactosylated galactose acceptor | intracellular | 3.2.1.23 | MetaCyc_GIX7_1011_MONOMER | -
MNXR8754_i | beta-D-galactose ⇌ alpha-D-galactose | intracellular | 5.1.3.3, 5.1.3.- | MetaCyc_GIX7_1010_MONOMER | -
MNXR20373_i | H(+) + alpha-D-galactose 1-phosphate(2-) + ADP ⇌ ATP + alpha-D-galactose | intracellular | 2.7.1.6 | MetaCyc_GIX7_1009_MONOMER | -
RXN-14050 | 1-pyrroline-3-hydroxy-5-carboxylate + NADP(+) + 2 H2O ⇌ NADPH + H(+) + 4-hydroxy-L-glutamate: C5H8NO5 | intracellular | - | MetaCyc_GIX7_111_MONOMER | -
MNXR24132_i | H(+) + a trans-Δ3-cis-Δ5-dodecenoyl-[acp] + NADPH ⇌ a cis-Δ5-dodecenoyl-[acp] + NADP(+) | intracellular | 1.3.1.10 | - | -
MNXR19616_i | H(+) + NADPH + a 3-oxoacyl-[acp] ⇌ NADP(+) + a (3R)-3-hydroxyacyl-[acyl-carrier protein] | intracellular | 1.1.1.100 | - | -
MNXR19611_i | H2O + a trans-2-enoyl-[acyl-carrier protein] ⇌ a (3R)-3-hydroxyacyl-[acyl-carrier protein] | intracellular | 4.2.1.59 | - | -